# Carbon metabolism - Xanthobacter dioxanivorans
KEGG pathway xdi01200
Organism: Xanthobacter dioxanivorans (Prokaryotes > Bacteria > Alphaproteobacteria > Xanthobacter)
Projected from a reference pathway through KEGG orthologs, so not all of it need apply to this organism.
Class: Pathway map

[Reductive pentose phosphate cycle (Calvin cycle) (module M00165, complete in this genome)]
Step 1: CO2 + D-Ribulose 1,5-bisphosphate => 3-Phospho-D-glycerate. D-Ribulose 1,5-bisphosphate + CO2 + H2O <=> 2 3-Phospho-D-glycerate (R00024, EC 4.1.1.39). Catalysed by ribulose-bisphosphate carboxylase large chain: EZH22_07030; ribulose-bisphosphate carboxylase small chain: EZH22_07025.
Step 2: 3-Phospho-D-glycerate <=> 3-Phospho-D-glyceroyl phosphate. ATP + 3-Phospho-D-glycerate <=> ADP + 3-Phospho-D-glyceroyl phosphate (R01512, EC 2.7.2.3). Catalysed by phosphoglycerate kinase: EZH22_03030.
Step 3: 3-Phospho-D-glyceroyl phosphate <=> D-Glyceraldehyde 3-phosphate. D-Glyceraldehyde 3-phosphate + Orthophosphate + NAD+ <=> 3-Phospho-D-glyceroyl phosphate + NADH + H+ (R01061, EC 1.2.1.12). Catalysed by glyceraldehyde 3-phosphate dehydrogenase (phosphorylating): gap (EZH22_03025).
Step 4: D-Glyceraldehyde 3-phosphate <=> Glycerone phosphate (R01015, EC 5.3.1.1). Catalysed by triosephosphate isomerase (TIM): EZH22_20730.
Step 5: D-Glyceraldehyde 3-phosphate + Glycerone phosphate <=> D-Fructose 1,6-bisphosphate. D-Fructose 1,6-bisphosphate <=> Glycerone phosphate + D-Glyceraldehyde 3-phosphate (R01068, EC 4.1.2.13). Catalysed by fructose-bisphosphate aldolase, class I: EZH22_03035; fructose-bisphosphate aldolase, class II: EZH22_07000.
Step 6: D-Fructose 1,6-bisphosphate => D-Fructose 6-phosphate. D-Fructose 1,6-bisphosphate + H2O <=> D-Fructose 6-phosphate + Orthophosphate (R00762, EC 3.1.3.11). Catalysed by fructose-1,6-bisphosphatase I: EZH22_23930; fructose-1,6-bisphosphatase II / sedoheptulose-1,7-bisphosphatase: glpX (EZH22_18085).
Step 7: D-Fructose 6-phosphate + D-Glyceraldehyde 3-phosphate <=> D-Erythrose 4-phosphate + D-Xylulose 5-phosphate (R01067, EC 2.2.1.1). Catalysed by transketolase: tkt (EZH22_03020), tkt (EZH22_07005).
Step 8: D-Erythrose 4-phosphate + Glycerone phosphate => Sedoheptulose 1,7-bisphosphate. Sedoheptulose 1,7-bisphosphate <=> Glycerone phosphate + D-Erythrose 4-phosphate (R01829, EC 4.1.2.13). Catalysed by fructose-bisphosphate aldolase, class I: EZH22_03035; fructose-bisphosphate aldolase, class II: EZH22_07000.
Step 9: From the product of step 7: D-Erythrose 4-phosphate + D-Fructose 6-phosphate <=> Sedoheptulose 7-phosphate + D-Glyceraldehyde 3-phosphate. Sedoheptulose 7-phosphate + D-Glyceraldehyde 3-phosphate <=> D-Erythrose 4-phosphate + D-Fructose 6-phosphate (R08575, EC 2.2.1.2). Catalysed by transaldolase: EZH22_15145.
Step 10: From the product of step 8: Sedoheptulose 1,7-bisphosphate => Sedoheptulose 7-phosphate. Sedoheptulose 1,7-bisphosphate + H2O <=> Sedoheptulose 7-phosphate + Orthophosphate (R01845, EC 3.1.3.11, 3.1.3.37). Catalysed by fructose-1,6-bisphosphatase II / sedoheptulose-1,7-bisphosphatase: glpX.
Step 11: Sedoheptulose 7-phosphate + D-Glyceraldehyde 3-phosphate <=> D-Ribose 5-phosphate + D-Xylulose 5-phosphate (R01641, EC 2.2.1.1). Catalysed by transketolase: tkt.
Step 12: D-Ribose 5-phosphate <=> D-Ribulose 5-phosphate (R01056, EC 5.3.1.6). Catalysed by ribose 5-phosphate isomerase A: rpiA (EZH22_17275).
Step 13: From the product of step 11: D-Xylulose 5-phosphate <=> D-Ribulose 5-phosphate. D-Ribulose 5-phosphate <=> D-Xylulose 5-phosphate (R01529, EC 5.1.3.1). Catalysed by ribulose-phosphate 3-epimerase: rpe (EZH22_06995).
Step 14: D-Ribulose 5-phosphate => D-Ribulose 1,5-bisphosphate. ATP + D-Ribulose 5-phosphate <=> ADP + D-Ribulose 1,5-bisphosphate (R01523, EC 2.7.1.19). Catalysed by phosphoribulokinase: EZH22_07010.

[Citrate cycle (TCA cycle, Krebs cycle) (module M00009, complete in this genome)]
Step 1: Acetyl-CoA + Oxaloacetate <=> Citrate. Citrate + CoA <=> Acetyl-CoA + H2O + Oxaloacetate (R00351, EC 2.3.3.1). Catalysed by citrate synthase: EZH22_12230, gltA (EZH22_18630).
Step 2: Citrate => Isocitrate. Citrate <=> cis-Aconitate + H2O (R01325, EC 4.2.1.3). Catalysed by aconitate hydratase: acnA (EZH22_27430). Then: Isocitrate <=> cis-Aconitate + H2O (R01900, EC 4.2.1.3). Catalysed by aconitate hydratase: acnA. Alternatively: Citrate <=> Isocitrate (R01324, EC 4.2.1.3). Catalysed by aconitate hydratase: acnA.
Step 3: Isocitrate => 2-Oxoglutarate. Isocitrate + NADP+ <=> Oxalosuccinate + NADPH + H+ (R01899, EC 1.1.1.42). Catalysed by isocitrate dehydrogenase: EZH22_23060. Then: Oxalosuccinate <=> 2-Oxoglutarate + CO2 (R00268, EC 1.1.1.42). Catalysed by isocitrate dehydrogenase: EZH22_23060. Alternatively: Isocitrate + NADP+ <=> 2-Oxoglutarate + CO2 + NADPH + H+ (R00267, EC 1.1.1.42). Catalysed by isocitrate dehydrogenase: EZH22_23060.
Step 4: 2-Oxoglutarate + Enzyme N6-(lipoyl)lysine => [Dihydrolipoyllysine-residue succinyltransferase] S-succinyldihydrolipoyllysine. 2-Oxoglutarate + Thiamin diphosphate <=> 3-Carboxy-1-hydroxypropyl-ThPP + CO2 (R00621, EC 1.2.4.2). Catalysed by 2-oxoglutarate dehydrogenase E1 component: EZH22_03860. Then: 3-Carboxy-1-hydroxypropyl-ThPP + Enzyme N6-(lipoyl)lysine <=> [Dihydrolipoyllysine-residue succinyltransferase] S-succinyldihydrolipoyllysine + Thiamin diphosphate (R03316, EC 1.2.4.2). Catalysed by 2-oxoglutarate dehydrogenase E1 component: EZH22_03860. Alternatively: 2-Oxoglutarate + Enzyme N6-(lipoyl)lysine <=> [Dihydrolipoyllysine-residue succinyltransferase] S-succinyldihydrolipoyllysine + CO2 (R01700, EC 1.2.4.2). Catalysed by 2-oxoglutarate dehydrogenase E1 component: EZH22_03860.
Step 5: [Dihydrolipoyllysine-residue succinyltransferase] S-succinyldihydrolipoyllysine => Succinyl-CoA + Enzyme N6-(dihydrolipoyl)lysine. Succinyl-CoA + Enzyme N6-(dihydrolipoyl)lysine <=> CoA + [Dihydrolipoyllysine-residue succinyltransferase] S-succinyldihydrolipoyllysine (R02570, EC 2.3.1.61). Catalysed by 2-oxoglutarate dehydrogenase E2 component (dihydrolipoamide succinyltransferase): odhB (EZH22_03850).
Step 6: Enzyme N6-(dihydrolipoyl)lysine => Enzyme N6-(lipoyl)lysine. Enzyme N6-(dihydrolipoyl)lysine + NAD+ <=> Enzyme N6-(lipoyl)lysine + NADH + H+ (R07618, EC 1.8.1.4). Catalysed by dihydrolipoyl dehydrogenase: lpdA (EZH22_02010), EZH22_03840, lpdA (EZH22_21985).
Step 7: Succinyl-CoA <=> Succinate. ATP + Succinate + CoA <=> ADP + Orthophosphate + Succinyl-CoA (R00405, EC 6.2.1.5). Catalysed by succinyl-CoA synthetase alpha subunit: sucD (EZH22_03135), sucD (EZH22_03865), EZH22_25700; succinyl-CoA synthetase beta subunit: sucC (EZH22_03140), sucC (EZH22_03870), EZH22_25705. Alternatively: Succinyl-CoA + Acetate <=> Acetyl-CoA + Succinate (R10343, EC 2.8.3.18). Catalysed by succinyl-CoA:acetate CoA-transferase: EZH22_06990.
Step 8: Succinate <=> Fumarate. Quinone + Succinate <=> Hydroquinone + Fumarate (R02164, EC 1.3.5.1). Catalysed by succinate dehydrogenase flavoprotein subunit: EZH22_04710, EZH22_12955; succinate dehydrogenase iron-sulfur subunit: EZH22_04715; succinate dehydrogenase cytochrome b subunit: sdhC (EZH22_04700); succinate dehydrogenase membrane anchor subunit: sdhD (EZH22_04705).
Step 9: Fumarate <=> (S)-Malate. (S)-Malate <=> Fumarate + H2O (R01082, EC 4.2.1.2). Catalysed by fumarate hydratase, class II: fumC (EZH22_17780).
Step 10: (S)-Malate <=> Oxaloacetate. (S)-Malate + NAD+ <=> Oxaloacetate + NADH + H+ (R00342, EC 1.1.1.37). Catalysed by malate dehydrogenase: mdh (EZH22_03875), EZH22_17810.

[Glycolysis, core module involving three-carbon compounds (module M00002, complete in this genome)]
Step 1: Glycerone phosphate <=> D-Glyceraldehyde 3-phosphate. Reaction R01015 (EZH22_20730), as in step 4 of module M00165.
Step 2: D-Glyceraldehyde 3-phosphate <=> 3-Phospho-D-glyceroyl phosphate. Reaction R01061 (gap), as in step 3 of module M00165.
Step 3: 3-Phospho-D-glyceroyl phosphate <=> 3-Phospho-D-glycerate. Reaction R01512 (EZH22_03030), as in step 2 of module M00165.
Step 4: 3-Phospho-D-glycerate <=> 2-Phospho-D-glycerate. 2-Phospho-D-glycerate <=> 3-Phospho-D-glycerate (R01518, EC 5.4.2.11). Catalysed by 2,3-bisphosphoglycerate-dependent phosphoglycerate mutase: EZH22_06420.
Step 5: 2-Phospho-D-glycerate <=> Phosphoenolpyruvate. 2-Phospho-D-glycerate <=> Phosphoenolpyruvate + H2O (R00658, EC 4.2.1.11). Catalysed by enolase 1/2/3: eno (EZH22_20155).
Step 6: Phosphoenolpyruvate => Pyruvate. ATP + Pyruvate <=> ADP + Phosphoenolpyruvate (R00200, EC 2.7.1.40). Catalysed by pyruvate kinase: pyk (EZH22_11690).

[Entner-Doudoroff pathway, glucose-6P => glyceraldehyde-3P + pyruvate (module M00008, complete in this genome)]
Step 1: beta-D-Glucose 6-phosphate => D-Glucono-1,5-lactone 6-phosphate. beta-D-Glucose 6-phosphate + NADP+ <=> D-Glucono-1,5-lactone 6-phosphate + NADPH + H+ (R02736, EC 1.1.1.363, 1.1.1.49). Catalysed by glucose-6-phosphate 1-dehydrogenase: zwf (EZH22_16500).
Step 2: D-Glucono-1,5-lactone 6-phosphate => 6-Phospho-D-gluconate. D-Glucono-1,5-lactone 6-phosphate + H2O <=> 6-Phospho-D-gluconate (R02035, EC 3.1.1.31). Catalysed by 6-phosphogluconolactonase: pgl (EZH22_16495); 6-phosphogluconolactonase: EZH22_12285.
Step 3: 6-Phospho-D-gluconate => 2-Dehydro-3-deoxy-6-phospho-D-gluconate. 6-Phospho-D-gluconate <=> 2-Dehydro-3-deoxy-6-phospho-D-gluconate + H2O (R02036, EC 4.2.1.12). Catalysed by phosphogluconate dehydratase: EZH22_08830.
Step 4: 2-Dehydro-3-deoxy-6-phospho-D-gluconate <=> D-Glyceraldehyde 3-phosphate + Pyruvate (R05605, EC 4.1.2.14). Catalysed by 2-dehydro-3-deoxyphosphogluconate aldolase / (4S)-4-hydroxy-2-oxoglutarate aldolase: eda (EZH22_24845).

[Glycine cleavage system (module M00621, complete in this genome)]
Step 1: Glycine + Lipoylprotein <=> [Protein]-S8-aminomethyldihydrolipoyllysine + CO2 (R03425, EC 1.4.4.2). Catalysed by glycine cleavage system P protein (glycine dehydrogenase) subunit 1: gcvPA (EZH22_08640); glycine cleavage system P protein (glycine dehydrogenase) subunit 2: gcvPB (EZH22_08635).
Step 2: [Protein]-S8-aminomethyldihydrolipoyllysine + Tetrahydrofolate <=> Dihydrolipoylprotein + 5,10-Methylenetetrahydrofolate + Ammonia (R04125, EC 2.1.2.10). Catalysed by glycine cleavage system T protein (aminomethyltransferase): gcvT (EZH22_08655), EZH22_17070.
Step 3: Dihydrolipoylprotein => Lipoylprotein. Dihydrolipoylprotein + NAD+ <=> Lipoylprotein + NADH + H+ (R03815, EC 1.8.1.4). Catalysed by dihydrolipoyl dehydrogenase: lpdA, EZH22_03840.
Step 4: From the substrate of step 2: Glycine + Tetrahydrofolate => Ammonia + 5,10-Methylenetetrahydrofolate. Glycine + Tetrahydrofolate + NAD+ <=> 5,10-Methylenetetrahydrofolate + Ammonia + CO2 + NADH + H+ (R01221, EC 1.4.1.27). Catalysed by glycine cleavage system P protein (glycine dehydrogenase) subunit 1: gcvPA; glycine cleavage system P protein (glycine dehydrogenase) subunit 2: gcvPB; dihydrolipoyl dehydrogenase: lpdA, EZH22_03840; glycine cleavage system T protein (aminomethyltransferase): gcvT, EZH22_17070; glycine cleavage system H protein: gcvH (EZH22_08650).

[Serine biosynthesis, glycerate-3P => serine (module M00020, complete in this genome)]
Step 1: 3-Phospho-D-glycerate => 3-Phosphonooxypyruvate. 3-Phospho-D-glycerate + NAD+ <=> 3-Phosphonooxypyruvate + NADH + H+ (R01513, EC 1.1.1.95). Catalysed by D-3-phosphoglycerate dehydrogenase / 2-oxoglutarate reductase: EZH22_01015, EZH22_23375, serA (EZH22_27085).
Step 2: 3-Phosphonooxypyruvate => O-Phospho-L-serine. O-Phospho-L-serine + 2-Oxoglutarate <=> 3-Phosphonooxypyruvate + L-Glutamate (R04173, EC 2.6.1.52). Catalysed by phosphoserine aminotransferase: EZH22_01010.
Step 3: O-Phospho-L-serine => L-Serine. O-Phospho-L-serine + H2O <=> L-Serine + Orthophosphate (R00582, EC 3.1.3.3). Catalysed by phosphoserine phosphatase: serB (EZH22_17740).

[Propanoyl-CoA metabolism, propanoyl-CoA => succinyl-CoA (module M00741, complete in this genome)]
Step 1: Propanoyl-CoA => (S)-Methylmalonyl-CoA. ATP + Propanoyl-CoA + HCO3- <=> ADP + Orthophosphate + (S)-Methylmalonyl-CoA (R01859, EC 6.4.1.3). Catalysed by propionyl-CoA carboxylase alpha subunit: EZH22_17555; propionyl-CoA carboxylase beta subunit: EZH22_17560.
Step 2: (S)-Methylmalonyl-CoA => (R)-Methylmalonyl-CoA. (R)-Methylmalonyl-CoA <=> (S)-Methylmalonyl-CoA (R02765, EC 5.1.99.1). Catalysed by methylmalonyl-CoA/ethylmalonyl-CoA epimerase: mce (EZH22_23740).
Step 3: (R)-Methylmalonyl-CoA <=> Succinyl-CoA (R00833, EC 5.4.99.2). Catalysed by methylmalonyl-CoA mutase: scpA (EZH22_17535); methylmalonyl-CoA mutase, N-terminal domain: EZH22_28020.

[Pentose phosphate pathway, archaea, fructose-6P => ribose-5P (module M00580, complete in this genome)]
Step 1: D-Fructose 6-phosphate <=> D-arabino-Hex-3-ulose 6-phosphate. D-arabino-Hex-3-ulose 6-phosphate <=> D-Fructose 6-phosphate (R05339, EC 5.3.1.27). Catalysed by 3-hexulose-6-phosphate synthase / 6-phospho-3-hexuloisomerase: EZH22_21185.
Step 2: D-arabino-Hex-3-ulose 6-phosphate <=> D-Ribulose 5-phosphate. D-Ribulose 5-phosphate + Formaldehyde <=> D-arabino-Hex-3-ulose 6-phosphate (R05338, EC 4.1.2.43). Catalysed by 3-hexulose-6-phosphate synthase / 6-phospho-3-hexuloisomerase: EZH22_21185.
Step 3: D-Ribulose 5-phosphate <=> D-Ribose 5-phosphate. Reaction R01056 (rpiA), as in step 12 of module M00165.

[Cysteine biosynthesis, serine => cysteine (module M00021, complete in this genome)]
Step 1: L-Serine => O-Acetyl-L-serine. L-Serine + Acetyl-CoA <=> O-Acetyl-L-serine + CoA (R00586, EC 2.3.1.30). Catalysed by serine O-acetyltransferase: EZH22_01695, cysE (EZH22_17365).
Step 2: O-Acetyl-L-serine + Hydrogen sulfide => L-Cysteine. O-Acetyl-L-serine + Hydrogen sulfide <=> L-Cysteine + Acetate (R00897, EC 2.5.1.47). Catalysed by cysteine synthase: EZH22_02275, cysK (EZH22_04270), EZH22_12260, EZH22_23130.

[CAM (Crassulacean acid metabolism), light (module M00169, complete in this genome)]
Step 1: (S)-Malate <=> Pyruvate + CO2. (S)-Malate + NADP+ <=> Pyruvate + CO2 + NADPH + H+ (R00216, EC 1.1.1.40). Catalysed by malate dehydrogenase (oxaloacetate-decarboxylating)(NADP+): EZH22_26005.
Step 2: Pyruvate => Phosphoenolpyruvate. ATP + Pyruvate + Orthophosphate <=> AMP + Phosphoenolpyruvate + Diphosphate (R00206, EC 2.7.9.1). Catalysed by pyruvate, orthophosphate dikinase: EZH22_03120, EZH22_26280.

[Ethylmalonyl pathway (module M00373, partly present)]
Step 1: Acetyl-CoA <=> Acetoacetyl-CoA. 2 Acetyl-CoA <=> CoA + Acetoacetyl-CoA (R00238, EC 2.3.1.9). Catalysed by acetyl-CoA C-acetyltransferase: EZH22_00350, EZH22_00425, bktB (EZH22_02600), EZH22_04520, EZH22_05245, bktB (EZH22_05815), EZH22_10300, EZH22_10520, EZH22_12385, EZH22_14360, EZH22_16335, EZH22_18200, EZH22_21895, EZH22_26605.
Step 2: Acetoacetyl-CoA <=> (R)-3-Hydroxybutanoyl-CoA. (R)-3-Hydroxybutanoyl-CoA + NADP+ <=> Acetoacetyl-CoA + NADPH + H+ (R01977, EC 1.1.1.36). Catalysed by acetoacetyl-CoA reductase: phbB (EZH22_26610).
Step 3: (R)-3-Hydroxybutanoyl-CoA <=> Crotonoyl-CoA. (R)-3-Hydroxybutanoyl-CoA <=> Crotonoyl-CoA + H2O (R03027, EC 4.2.1.55). Catalysed by 3-hydroxybutyryl-CoA dehydratase: EZH22_09630, EZH22_21710.
Step 4: Crotonoyl-CoA => (2S)-Ethylmalonyl-CoA. (2S)-Ethylmalonyl-CoA + NADP+ <=> Crotonoyl-CoA + CO2 + NADPH + H+ (R09291, EC 1.3.1.85). Catalysed by crotonyl-CoA carboxylase/reductase: ccrA (EZH22_01060).
Step 5: (2S)-Ethylmalonyl-CoA <=> (2R)-Ethylmalonyl-CoA (R09979, EC 5.1.99.1). Catalysed by methylmalonyl-CoA/ethylmalonyl-CoA epimerase: mce.
Step 6: (2R)-Ethylmalonyl-CoA <=> (2S)-Methylsuccinyl-CoA (R09292, EC 5.4.99.63). Catalysed by ethylmalonyl-CoA mutase: EZH22_01050.
Step 7: (2S)-Methylsuccinyl-CoA => 2-Methylfumaryl-CoA. (2S)-Methylsuccinyl-CoA + Electron-transferring flavoprotein <=> 2-Methylfumaryl-CoA + Reduced electron-transferring flavoprotein (R09293, EC 1.3.8.12). Catalysed by (2S)-methylsuccinyl-CoA dehydrogenase: EZH22_06665.
Step 8: 2-Methylfumaryl-CoA <=> L-erythro-3-Methylmalyl-CoA. L-erythro-3-Methylmalyl-CoA <=> 2-Methylfumaryl-CoA + H2O (R05076, EC 4.2.1.148). Catalysed by 2-methylfumaryl-CoA hydratase: EZH22_04685.
Step 9: L-erythro-3-Methylmalyl-CoA <=> Propanoyl-CoA + Glyoxylate. Propanoyl-CoA + Glyoxylate <=> L-erythro-3-Methylmalyl-CoA (R00934, EC 4.1.3.24). Catalysed by malyl-CoA/(S)-citramalyl-CoA lyase: EZH22_19265.
Step 10: Glyoxylate <=> L-Malyl-CoA. L-Malyl-CoA <=> Acetyl-CoA + Glyoxylate (R00473, EC 4.1.3.24). Catalysed by malyl-CoA/(S)-citramalyl-CoA lyase: EZH22_19265.
Step 11: L-Malyl-CoA => (S)-Malate. Reaction R10612. No gene is listed for this step.
Step 12: From the product of step 9: Propanoyl-CoA => (S)-Methylmalonyl-CoA. Reaction R01859 (EZH22_17555, EZH22_17560), as in step 1 of module M00741.
Step 13: (S)-Methylmalonyl-CoA => (R)-Methylmalonyl-CoA. Reaction R02765 (mce), as in step 2 of module M00741.
Step 14: (R)-Methylmalonyl-CoA => Succinyl-CoA. Reaction R00833 (scpA, EZH22_28020), as in step 3 of module M00741.

[3-Hydroxypropionate bi-cycle (module M00376, partly present)]
Step 1: Acetyl-CoA => Malonyl-CoA. ATP + Acetyl-CoA + HCO3- <=> ADP + Orthophosphate + Malonyl-CoA (R00742, EC 6.4.1.2). Catalysed by acetyl-CoA carboxylase carboxyl transferase subunit alpha: EZH22_13800; acetyl-CoA carboxylase carboxyl transferase subunit beta: EZH22_08305; acetyl-CoA carboxylase biotin carboxyl carrier protein: accB (EZH22_24860).
Step 2: Malonyl-CoA => 3-Oxopropanoate. Reaction R00740. No gene is listed for this step.
Step 3: 3-Oxopropanoate => 3-Hydroxypropanoate. Reaction R09289. No gene is listed for this step.
Step 4: 3-Hydroxypropanoate => 3-Hydroxypropionyl-CoA. Reaction R09286. No gene is listed for this step.
Step 5: 3-Hydroxypropionyl-CoA => Propenoyl-CoA. 3-Hydroxypropionyl-CoA <=> Propenoyl-CoA + H2O (R03045, EC 4.2.1.17). Catalysed by 3-hydroxyacyl-CoA dehydrogenase / enoyl-CoA hydratase / 3-hydroxybutyryl-CoA epimerase: EZH22_12390.
Step 6: Propenoyl-CoA => Propanoyl-CoA. Reaction R00919. No gene is listed for this step.
Step 7: Propanoyl-CoA => (S)-Methylmalonyl-CoA. Reaction R01859 (EZH22_17555, EZH22_17560), as in step 1 of module M00741.
Step 8: (S)-Methylmalonyl-CoA => (R)-Methylmalonyl-CoA. Reaction R02765 (mce), as in step 2 of module M00741.
Step 9: (R)-Methylmalonyl-CoA => Succinyl-CoA. Reaction R00833 (scpA, EZH22_28020), as in step 3 of module M00741.
Step 10: Succinyl-CoA <=> Succinate. Reaction R00406. No gene is listed for this step.
Step 11: Succinate <=> Fumarate. Reaction R02164 (EZH22_04710, EZH22_12955, EZH22_04715, sdhC, sdhD), as in step 8 of module M00009.
Step 12: Fumarate <=> (S)-Malate. Reaction R01082 (fumC), as in step 9 of module M00009.
Step 13: (S)-Malate <=> L-Malyl-CoA. Reaction R00406. No gene is listed for this step.
Step 14: L-Malyl-CoA <=> Acetyl-CoA + Glyoxylate. Reaction R00473 (EZH22_19265), as in step 10 of module M00373.
Step 15: From the product of step 6: Propanoyl-CoA <=> L-erythro-3-Methylmalyl-CoA. Reaction R00934 (EZH22_19265), as in step 9 of module M00373.
Step 16: L-erythro-3-Methylmalyl-CoA <=> 2-Methylfumaryl-CoA. Reaction R05076 (EZH22_04685), as in step 8 of module M00373.
Step 17: 2-Methylfumaryl-CoA => 3-Methylfumaryl-CoA. Reaction R09283. No gene is listed for this step.
Step 18: 3-Methylfumaryl-CoA => (3S)-Citramalyl-CoA. 3-Methylfumaryl-CoA + H2O <=> (3S)-Citramalyl-CoA (R09282, EC 4.2.1.153). Catalysed by 3-methylfumaryl-CoA hydratase: EZH22_00440, EZH22_12120, EZH22_23005, EZH22_28780.
Step 19: (3S)-Citramalyl-CoA <=> Acetyl-CoA + Pyruvate (R00237, EC 4.1.3.25). Catalysed by malyl-CoA/(S)-citramalyl-CoA lyase: EZH22_19265.

[Pentose phosphate pathway (Pentose phosphate cycle) (module M00004, partly present)]
Step 1: beta-D-Glucose 6-phosphate => D-Glucono-1,5-lactone 6-phosphate. Reaction R02736 (zwf), as in step 1 of module M00008. Alternatively: beta-D-Glucose 6-phosphate + NAD+ <=> D-Glucono-1,5-lactone 6-phosphate + NADH + H+ (R10907, EC 1.1.1.363). Catalysed by glucose-6-phosphate 1-dehydrogenase: zwf.
Step 2: D-Glucono-1,5-lactone 6-phosphate => 6-Phospho-D-gluconate. Reaction R02035 (pgl, EZH22_12285), as in step 2 of module M00008.
Step 3: 6-Phospho-D-gluconate => D-Ribulose 5-phosphate. Reaction R01528 or R10221. No gene is listed for this step.
Step 4: D-Ribulose 5-phosphate <=> D-Xylulose 5-phosphate. Reaction R01529 (rpe), as in step 13 of module M00165.
Step 5: From the product of step 3: D-Ribulose 5-phosphate <=> D-Ribose 5-phosphate. Reaction R01056 (rpiA), as in step 12 of module M00165.
Step 6: D-Ribose 5-phosphate + D-Xylulose 5-phosphate <=> Sedoheptulose 7-phosphate + D-Glyceraldehyde 3-phosphate. Reaction R01641 (tkt), as in step 11 of module M00165.
Step 7: Sedoheptulose 7-phosphate + D-Glyceraldehyde 3-phosphate <=> D-Erythrose 4-phosphate + D-Fructose 6-phosphate. Reaction R08575 (EZH22_15145), as in step 9 of module M00165.
Step 8: D-Erythrose 4-phosphate + D-Xylulose 5-phosphate <=> D-Fructose 6-phosphate + D-Glyceraldehyde 3-phosphate. Reaction R01067 (tkt), as in step 7 of module M00165.
Step 9: D-Fructose 6-phosphate <=> alpha-D-Glucose 6-phosphate. alpha-D-Glucose 6-phosphate <=> D-Fructose 6-phosphate (R13199, EC 5.3.1.9). Catalysed by glucose-6-phosphate isomerase: pgi (EZH22_16490).
Step 10: alpha-D-Glucose 6-phosphate <=> beta-D-Glucose 6-phosphate (R02739, EC 5.3.1.9). Catalysed by glucose-6-phosphate isomerase: pgi.

[Formaldehyde assimilation, serine pathway (module M00346, partly present)]
Step 1: Glycine => L-Serine. 5,10-Methylenetetrahydrofolate + Glycine + H2O <=> Tetrahydrofolate + L-Serine (R00945, EC 2.1.2.1). Catalysed by glycine hydroxymethyltransferase: EZH22_20330.
Step 2: L-Serine => Hydroxypyruvate. Reaction R00588. No gene is listed for this step.
Step 3: Hydroxypyruvate => D-Glycerate. Reaction R01388. No gene is listed for this step.
Step 4: D-Glycerate => 2-Phospho-D-glycerate. D-Glycerate + ATP <=> 2-Phospho-D-glycerate + ADP (R08572, EC 2.7.1.165). Catalysed by glycerate 2-kinase: EZH22_26625.
Step 5: 2-Phospho-D-glycerate <=> Phosphoenolpyruvate. Reaction R00658 (eno), as in step 5 of module M00002.
Step 6: Phosphoenolpyruvate => Oxaloacetate. Orthophosphate + Oxaloacetate <=> H2O + Phosphoenolpyruvate + CO2 (R00345, EC 4.1.1.31). Catalysed by phosphoenolpyruvate carboxylase: ppc (EZH22_06630).
Step 7: Oxaloacetate <=> (S)-Malate. Reaction R00342 (mdh, EZH22_17810), as in step 10 of module M00009.
Step 8: (S)-Malate => L-Malyl-CoA. Reaction R01256. No gene is listed for this step.
Step 9: L-Malyl-CoA <=> Glyoxylate. Reaction R00473 (EZH22_19265), as in step 10 of module M00373.
Step 10: Glyoxylate => Glycine. Reaction R00588. No gene is listed for this step.

[Further reactions]
* Crotonoyl-CoA <=> (S)-3-Hydroxybutanoyl-CoA. (S)-3-Hydroxybutanoyl-CoA <=> Crotonoyl-CoA + H2O (R03026, EC 4.2.1.150, 4.2.1.17). Catalysed by short-chain-enoyl-CoA hydratase: EZH22_12595, EZH22_12645; 3-hydroxyacyl-CoA dehydrogenase / enoyl-CoA hydratase / 3-hydroxybutyryl-CoA epimerase: EZH22_12390.
* (S)-3-Hydroxybutanoyl-CoA <=> Acetoacetyl-CoA. (S)-3-Hydroxybutanoyl-CoA + NAD+ <=> Acetoacetyl-CoA + NADH + H+ (R01975, EC 1.1.1.35). Catalysed by 3-hydroxyacyl-CoA dehydrogenase / enoyl-CoA hydratase / 3-hydroxybutyryl-CoA epimerase: EZH22_12390; 3-hydroxyacyl-CoA dehydrogenase: EZH22_02700, EZH22_14565, EZH22_18535, EZH22_21900, EZH22_27910.
* alpha-D-Glucose => alpha-D-Glucose 6-phosphate. ATP + alpha-D-Glucose <=> ADP + alpha-D-Glucose 6-phosphate (R01786, EC 2.7.1.2). Catalysed by glucokinase: EZH22_08395.
* D-Ribulose 1,5-bisphosphate => 2-Phosphoglycolate + 3-Phospho-D-glycerate. D-Ribulose 1,5-bisphosphate + Oxygen <=> 3-Phospho-D-glycerate + 2-Phosphoglycolate (R03140, EC 4.1.1.39). Catalysed by ribulose-bisphosphate carboxylase large chain: EZH22_07030; ribulose-bisphosphate carboxylase small chain: EZH22_07025.
* (S)-Malate <=> Pyruvate. (S)-Malate + NAD+ <=> Pyruvate + CO2 + NADH + H+ (R00214, EC 1.1.1.38). Catalysed by malate dehydrogenase (oxaloacetate-decarboxylating): EZH22_15380.
* CO2 <=> Formylmethanofuran. Formylmethanofuran + 2 Oxidized ferredoxin + H2O <=> Methanofuran + 2 Reduced ferredoxin + CO2 + 2 H+ (R03015, EC 1.2.7.12). Catalysed by formylmethanofuran dehydrogenase subunit A: EZH22_07530; formylmethanofuran dehydrogenase subunit B: EZH22_07535.
* 5-Formyl-5,6,7,8-tetrahydromethanopterin <=> 5,10-Methenyltetrahydromethanopterin. 5,10-Methenyltetrahydromethanopterin + H2O <=> 5-Formyl-5,6,7,8-tetrahydromethanopterin + H+ (R03464, EC 3.5.4.27). Catalysed by methenyltetrahydromethanopterin cyclohydrolase: EZH22_07500.
* Acetyl phosphate <=> Acetyl-CoA. Acetyl-CoA + Orthophosphate <=> CoA + Acetyl phosphate (R00230, EC 2.3.1.8). Catalysed by phosphate acetyltransferase: pta (EZH22_02475), EZH22_15700.
* Acetate => Acetyl-CoA. ATP + Acetate + CoA <=> AMP + Diphosphate + Acetyl-CoA (R00235, EC 6.2.1.1). Catalysed by acetyl-CoA synthetase: EZH22_02180, EZH22_06350, EZH22_07300, EZH22_12805, EZH22_23955, acs (EZH22_26805), EZH22_28590.
* Formate + Tetrahydrofolate => 10-Formyltetrahydrofolate. Tetrahydrofolate + Formate + ATP <=> ADP + Orthophosphate + 10-Formyltetrahydrofolate (R00943, EC 6.3.4.3). Catalysed by formate--tetrahydrofolate ligase: EZH22_16330.
* 5,10-Methylenetetrahydrofolate => 5-Methyltetrahydrofolate. 5-Methyltetrahydrofolate + NAD+ <=> 5,10-Methylenetetrahydrofolate + NADH + H+ (R07168, EC 1.5.1.54). Catalysed by methylenetetrahydrofolate reductase (NADH): metF (EZH22_10970).
* Fumarate <=> Succinate. Fumarate + Coenzyme M + Coenzyme B <=> Succinate + Coenzyme M 7-mercaptoheptanoylthreonine-phosphate heterodisulfide (R10660, EC 1.3.4.1). Catalysed by fumarate reductase (CoM/CoB) subunit A: EZH22_13185.
* Propanoyl-CoA => Propenoyl-CoA. Electron-transferring flavoprotein + Propanoyl-CoA <=> Reduced electron-transferring flavoprotein + Propenoyl-CoA (R04432, EC 1.3.8.1). Catalysed by butyryl-CoA dehydrogenase: EZH22_18195.
* 3-Oxopropanoate => Acetyl-CoA. 3-Oxopropanoate + CoA + NAD+ <=> Acetyl-CoA + CO2 + NADH + H+ (R00705, EC 1.2.1.18, 1.2.1.27). Catalysed by malonate-semialdehyde dehydrogenase (acetylating) / methylmalonate-semialdehyde dehydrogenase: EZH22_05805, EZH22_06390, EZH22_24015.
* 3-Oxopropanoate => Acetyl-CoA. 3-Oxopropanoate + CoA + NADP+ <=> Acetyl-CoA + CO2 + NADPH + H+ (R00706, EC 1.2.1.18). Catalysed by malonate-semialdehyde dehydrogenase (acetylating) / methylmalonate-semialdehyde dehydrogenase: EZH22_05805, EZH22_06390, EZH22_24015.
* 2-Dehydro-3-deoxy-D-gluconate => 2-Dehydro-3-deoxy-6-phospho-D-gluconate. ATP + 2-Dehydro-3-deoxy-D-gluconate <=> ADP + 2-Dehydro-3-deoxy-6-phospho-D-gluconate (R01541, EC 2.7.1.45). Catalysed by 2-dehydro-3-deoxygluconokinase: EZH22_06345.
* Oxaloacetate => Phosphoenolpyruvate. ATP + Oxaloacetate <=> ADP + Phosphoenolpyruvate + CO2 (R00341, EC 4.1.1.49). Catalysed by phosphoenolpyruvate carboxykinase (ATP): EZH22_11835.
* Methanol => Formaldehyde. Methanol + 2 Ferricytochrome cL <=> Formaldehyde + 2 Ferrocytochrome cL + 2 H+ (R01146, EC 1.1.2.7). Catalysed by methanol dehydrogenase (cytochrome c) subunit 1: EZH22_24275; methanol dehydrogenase (cytochrome c) subunit 2: EZH22_24260.
* (Z)-But-2-ene-1,2,3-tricarboxylate <=> (2S,3R)-3-Hydroxybutane-1,2,3-tricarboxylate. (2S,3R)-3-Hydroxybutane-1,2,3-tricarboxylate <=> (Z)-But-2-ene-1,2,3-tricarboxylate + H2O (R04425, EC 4.2.1.99). Catalysed by aconitate hydratase A / 2-methylisocitrate dehydratase: acnA.
* (S)-Malate <=> Acetyl-CoA + Glyoxylate. (S)-Malate + CoA <=> Acetyl-CoA + H2O + Glyoxylate (R00472, EC 2.3.3.9). Catalysed by malate synthase: aceB (EZH22_07190).
* Pyruvate => Acetyl-CoA. Pyruvate + CoA + NAD+ <=> Acetyl-CoA + CO2 + NADH + H+ (R00209, EC 1.2.1.104). Catalysed by pyruvate dehydrogenase E1 component subunit alpha: pdhA (EZH22_22015); pyruvate dehydrogenase E1 component subunit beta: EZH22_22005; pyruvate dehydrogenase E1 component: EZH22_06100; dihydrolipoyl dehydrogenase: lpdA, EZH22_03840; pyruvate dehydrogenase E2 component (dihydrolipoyllysine-residue acetyltransferase): EZH22_02005, EZH22_14220, EZH22_22000.
* 4-Hydroxybutanoic acid <=> 4-Hydroxybutyryl-CoA. 4-Hydroxybutanoic acid + Acetyl-CoA <=> 4-Hydroxybutyryl-CoA + Acetate (R05336, EC 2.8.3.-). Catalysed by 4-hydroxybutyrate CoA-transferase: EZH22_10195.
* Butanoyl-CoA => Crotonoyl-CoA. Butanoyl-CoA + FAD <=> FADH2 + Crotonoyl-CoA (R01175, EC 1.3.8.1). Catalysed by butyryl-CoA dehydrogenase: EZH22_18195.
* (S)-3-Hydroxybutanoyl-CoA <=> Acetoacetyl-CoA. (S)-3-Hydroxybutanoyl-CoA + NADP+ <=> Acetoacetyl-CoA + NADPH + H+ (R01976, EC 1.1.1.157). Catalysed by 3-hydroxybutyryl-CoA dehydrogenase: EZH22_07090, EZH22_12555, EZH22_14115.
* 2-Oxoglutarate => Succinyl-CoA. 2-Oxoglutarate + CoA + NAD+ <=> Succinyl-CoA + CO2 + NADH + H+ (R08549, EC 1.2.1.105). Catalysed by 2-oxoglutarate dehydrogenase E1 component: EZH22_03860; dihydrolipoyl dehydrogenase: lpdA, EZH22_03840; 2-oxoglutarate dehydrogenase E2 component (dihydrolipoamide succinyltransferase): odhB.
* alpha-D-Glucose 6-phosphate <=> beta-D-Fructose 6-phosphate (R02740, EC 5.3.1.9). Catalysed by glucose-6-phosphate isomerase: pgi.
* L-Serine => Ammonia + Pyruvate. L-Serine <=> Pyruvate + Ammonia (R00220, EC 4.3.1.17, 4.3.1.19). Catalysed by L-serine dehydratase: EZH22_09050; threonine dehydratase: EZH22_09730, EZH22_20180, EZH22_22895.
* Formylmethanofuran => Formate. Formylmethanofuran + H2O <=> Formate + Methanofuran (R08060, EC 1.2.7.12). Catalysed by formylmethanofuran dehydrogenase subunit A: EZH22_07530; formylmethanofuran dehydrogenase subunit B: EZH22_07535.
* Formate => CO2. Formate + NAD+ <=> H+ + CO2 + NADH (R00519, EC 1.17.1.9). Catalysed by formate dehydrogenase major subunit: fdnG (EZH22_14985), fdhF (EZH22_17405); formate dehydrogenase iron-sulfur subunit: fdxH (EZH22_14980), EZH22_17410; formate dehydrogenase subunit delta: EZH22_17395; formate dehydrogenase subunit gamma: EZH22_14975, EZH22_17415.
* 5,10-Methylenetetrahydromethanopterin => 5,10-Methenyltetrahydromethanopterin. 5,10-Methylenetetrahydromethanopterin + NADP+ <=> 5,10-Methenyltetrahydromethanopterin + NADPH (R08059, EC 1.5.1.-). Catalysed by methylene-tetrahydromethanopterin dehydrogenase: EZH22_07495.
* Formaldehyde => Formate. S-(Hydroxymethyl)glutathione + NAD+ <=> S-Formylglutathione + NADH + H+ (R06983, EC 1.1.1.284). Catalysed by S-(hydroxymethyl)glutathione dehydrogenase / alcohol dehydrogenase: EZH22_18140.
* Formaldehyde => 5,10-Methylenetetrahydromethanopterin. 5,6,7,8-Tetrahydromethanopterin + Formaldehyde <=> 5,10-Methylenetetrahydromethanopterin + H2O (R08058, EC 4.2.1.147). Catalysed by 5,6,7,8-tetrahydromethanopterin hydro-lyase: fae (EZH22_07400), fae (EZH22_16240), fae (EZH22_24935).
* Links beta-D-Glucose and D-Glucono-1,5-lactone. beta-D-Glucose + NAD+ <=> D-Glucono-1,5-lactone + NADH + H+ (R01520, EC 1.1.1.47). Catalysed by glucose 1-dehydrogenase: EZH22_12605.
* D-Glucono-1,5-lactone => D-Gluconic acid. D-Glucono-1,5-lactone + H2O <=> D-Gluconic acid (R01519, EC 3.1.1.17). Catalysed by gluconolactonase: EZH22_15860, EZH22_27865.
* Links beta-D-Glucose and D-Glucono-1,5-lactone. beta-D-Glucose + NADP+ <=> D-Glucono-1,5-lactone + NADPH + H+ (R01521, EC 1.1.1.47). Catalysed by glucose 1-dehydrogenase: EZH22_12605.

[Modules complete in this genome]
* Serine biosynthesis, glycerate-3P => serine (M00020)
* Cysteine biosynthesis, serine => cysteine (M00021)
* Citrate cycle, first carbon oxidation, oxaloacetate => 2-oxoglutarate (M00010)
* Citrate cycle, second carbon oxidation, 2-oxoglutarate => oxaloacetate (M00011)
* Glycolysis, core module involving three-carbon compounds (M00002)
* Pentose phosphate pathway, non-oxidative phase, fructose-6P => ribose-5P (M00007)
* Entner-Doudoroff pathway, glucose-6P => glyceraldehyde-3P + pyruvate (M00008)
* Citrate cycle (TCA cycle, Krebs cycle) (M00009)
* Propanoyl-CoA metabolism, propanoyl-CoA => succinyl-CoA (M00741)
* Glycine cleavage system (M00621)
* Pentose phosphate pathway, archaea, fructose-6P => ribose-5P (M00580)
* CAM (Crassulacean acid metabolism), dark (M00168)
* Pyruvate oxidation, pyruvate => acetyl-CoA (M00307)
* Reductive pentose phosphate cycle (Calvin cycle) (M00165)
* CAM (Crassulacean acid metabolism), light (M00169)
